Path2Models BMID000000140208: Butanoate metabolism
Organism: Yersinia pseudotuberculosis serotype O:3 (strain YPIII)
17 reactions and 29 genes.
The model assigns no subsystems; reactions are grouped by the KEGG pathway of their KEGG reaction, so a group may be only a fragment of its pathway. Arrows are two-way because the pipeline did not curate directions.

1. Butanoyl-CoA:oxygen 2-oxidoreductase, EC 1.3.3.6, 1.3.8.1, 1.3.8.7, 1.3.99.-, 1.3.99.2, 1.3.99.3
   H(+) + crotonoyl-CoA(4-) + FADH2 <=> H(+) + butanoyl-CoA + FAD  (intracellular)
   Genes: YPK_3309

2. butanal:NAD+ oxidoreductase (CoA-acylating), EC 1.2.1.10, 1.2.1.57
   H(+) + NADH(2-) + butanoyl-CoA <=> butanal + CoA + NAD(+)  (intracellular)
   Genes: YPK_2072

3. (S)-3-Hydroxybutanoyl-CoA:NAD+ oxidoreductase, EC 1.1.1.157, 1.1.1.211, 1.1.1.35
   H(+) + NADH(2-) + acetoacetyl-CoA(4-) <=> (S)-3-hydroxybutanoyl-CoA(4-) + NAD(+)  (intracellular)
   Genes: YPK_1509 or YPK_3933

4. (S)-3-Hydroxybutanoyl-CoA hydro-lyase, EC 4.2.1.-, 4.2.1.116, 4.2.1.17, 4.2.1.55
   H2O + crotonoyl-CoA(4-) <=> (S)-3-hydroxybutanoyl-CoA(4-)  (intracellular)
   Genes: YPK_1509 or YPK_3933

5. (S)-3-Hydroxybutanoyl-CoA 3-epimerase, EC 5.1.2.3
   (R)-3-hydroxybutanoyl-CoA(4-) <=> (S)-3-hydroxybutanoyl-CoA(4-)  (intracellular)
   Genes: YPK_1509 or YPK_3933

6. (S)-3-Hydroxybutanoyl-CoA:NADP+ oxidoreductase, EC 1.1.1.157, 1.1.1.35
   H(+) + acetoacetyl-CoA(4-) + NADPH <=> (S)-3-hydroxybutanoyl-CoA(4-) + NADP(+)  (intracellular)
   Genes: YPK_1509 or YPK_3933

7. Succinate-semialdehyde:NADP+ oxidoreductase, EC 1.2.1.16, 1.2.1.79
   2 H(+) + succinate(2-) + NADPH <=> 4-oxobutanoate + H2O + NADP(+)  (intracellular)
   Genes: YPK_0486 or YPK_2771

8. Succinate-semialdehyde:NAD+ oxidoreductase, EC 1.2.1.16, 1.2.1.24
   2 H(+) + NADH(2-) + succinate(2-) <=> 4-oxobutanoate + H2O + NAD(+)  (intracellular)
   Genes: YPK_0486 or YPK_2771

9. (R)-Malate:NAD+ oxidoreductase (decarboxylating), EC 1.1.1.83
   (R)-malate(2-) + NAD(+) <=> NADH(2-) + CO(2) + pyruvate  (intracellular)
   Genes: YPK_1616

10. pyruvate:pyruvate acetaldehydetransferase (decarboxylating), EC 2.2.1.6, 4.1.3.18
   H(+) + 2 pyruvate <=> CO(2) + 2-acetyllactate  (intracellular)
   Genes: YPK_1949 or YPK_1950 or YPK_3530 or YPK_3531 or YPK_4060 or YPK_4061

11. pyruvate:ferredoxin 2-oxidoreductase (CoA-acetylating), EC 1.2.7.-, 1.2.7.1
   H(+) + CO(2) + reduced ferredoxin + acetyl-CoA(4-) <=> CoA + oxidized ferredoxin + pyruvate  (intracellular)
   Genes: YPK_2677 or YPK_3489 or YPK_3490 or YPK_3491 or YPK_4081 or YPK_1913

12. Acetyl-CoA:formate C-acetyltransferase, EC 1.97.1.4, 2.3.1.54
   CoA + pyruvate <=> acetyl-CoA(4-) + formate  (intracellular)
   Genes: YPK_2677 or YPK_3489 or YPK_3490 or YPK_3491 or YPK_4081

13. acetyl-CoA:acetoacetyl-CoA C-acetyltransferase (thioester-hydrolysing, carboxymethyl-forming), EC 2.3.3.10, 4.1.3.5
   H(+) + CoA + (3S)-3-hydroxy-3-methylglutaryl-CoA(5-) <=> acetoacetyl-CoA(4-) + H2O + acetyl-CoA(4-)  (intracellular)
   Genes: YPK_2608

14. 4-aminobutyrate transaminase (pyruvate dependent), EC 2.6.1.-, 2.6.1.96
   4-oxobutanoate + L-alanine zwitterion <=> 4-aminobutanoate + pyruvate  (intracellular)
   Genes: YPK_1335

15. 4-aminobutanoate:2-oxoglutarate aminotransferase, EC 2.6.1.19
   4-oxobutanoate + L-glutamate <=> 4-aminobutanoate + 2-oxoglutarate  (intracellular)
   Genes: YPK_1335

16. Butanoyl-CoA:(acceptor) 2,3-oxidoreductase, EC 1.3.1.44, 1.3.8.1, 1.3.99.2
   H(+) + NADH(2-) + crotonoyl-CoA(4-) <=> butanoyl-CoA + NAD(+)  (intracellular)
   Genes: YPK_3309

17. Succinate:ubiquinone oxidoreductase, EC 1.3.5.1
   succinate(2-) + Ubiquinone <=> Ubiquinol + fumarate(2-)  (intracellular)
   Genes: YPK_2969 or YPK_2970 or YPK_2971 or YPK_2972 or YPK_3813 or YPK_3814 or YPK_3815 or YPK_3816